Tryptophan metabolism in Campylobacter coli Z156
Subsystem of AGORA2 Campylobacter coli Z156, a genome-scale metabolic model of Campylobacter coli Z156, version 2.01. It holds 13 reactions and 19 genes.

reaction | equation | compartment | EC | gene rule | PMID
AMCOXO: 2-Aminomuconate Reductase | 2-aminomuconate(2-) + Water + proton + Nicotinamide adenine dinucleotide phosphate - reduced -> 2-oxoadipate(2-) + Nicotinamide adenine dinucleotide phosphate + Ammonium | cytosol | 1.5.1.- | WP_002781192.1 | -
ANS: anthranilate synthase | chorismate + L-glutamine -> anthranilate + L-glutamate + proton + Pyruvate | cytosol | 4.1.3.27 | 887313.3.83_1.peg or 887313.3.84_2_5.peg | -
ANPRT: anthranilate phosphoribosyltransferase | anthranilate + 5-Phospho-alpha-D-ribose 1-diphosphate -> Diphosphate + N-(5-Phospho-D-ribosyl)anthranilate | cytosol | 2.4.2.18 | 887313.3.84_2_5.peg | -
PRAI: phosphoribosylanthranilate isomerase | N-(5-Phospho-D-ribosyl)anthranilate <-> 1-(2-Carboxyphenylamino)-1-deoxy-D-ribulose 5-phosphate | cytosol | 5.3.1.24 | 887313.3.85_6.peg | -
IGPS: indole-3-glycerol-phosphate synthase | 1-(2-Carboxyphenylamino)-1-deoxy-D-ribulose 5-phosphate + proton -> C-(3-Indolyl)-glycerol 3-phosphate + Carbon dioxide + Water | cytosol | 4.1.1.48 | 887313.3.910_9.peg | -
TRPS1: tryptophan synthase (indoleglycerol phosphate) | C-(3-Indolyl)-glycerol 3-phosphate + L-serine -> Glyceraldehyde 3-phosphate + Water + L-tryptophan | cytosol | 4.2.1.20 | 887313.3.86_11.peg or 887313.3.87_10.peg | -
TRPS3r: (1S,2R)-1-C-(indol-3-yl)glycerol 3-phosphate | C-(3-Indolyl)-glycerol 3-phosphate <-> Glyceraldehyde 3-phosphate + Indole | cytosol | 4.2.1.20 | (CCO99_RS08295 and CCO99_RS08300) or CCO99_RS00530 | -
TRPS2: tryptophan synthase (indole) | Indole + L-serine -> Water + L-tryptophan | cytosol | 4.2.1.122, 4.2.1.20 | (CCO99_RS08300 and CCO99_RS08295) or CCO99_RS00530 | -
ANS2: anthranilate synthase 2 | chorismate + Ammonium -> anthranilate + Water + proton + Pyruvate | cytosol | 4.1.3.27 | (CCO99_RS08310 and CCO99_RS08315) or (prpB [WP_002778052.1] or CCO99_RS08700) | -
FEDHPNTOR: 5-(2-Formylethyl)-4,6-dihydroxypicolinate: NADP+ Oxidoreductase | 5-(beta-Formylethyl)-4,6-dihydroxypicolinate + Water + Nicotinamide adenine dinucleotide phosphate <-> 5-(beta-Carboxyethyl)-4,6-dihydroxypicolinate + 2 proton + Nicotinamide adenine dinucleotide phosphate - reduced | cytosol | - | WP_002783302.1 or CCO99_RS03200 | -
FEDHPOR: 5-(2-Formylethyl)-4,6-dihydroxypicolinate: NAD+ Oxidoreductase | 5-(beta-Formylethyl)-4,6-dihydroxypicolinate + Water + Nicotinamide adenine dinucleotide <-> 5-(beta-Carboxyethyl)-4,6-dihydroxypicolinate + 2 proton + Nicotinamide adenine dinucleotide - reduced | cytosol | - | WP_002783302.1 or CCO99_RS03200 | -
HMR_4227: Catalase | 2 3-hydroxyanthranilate + 4 O2 -> Cinnavalininate + 2 Hydrogen peroxide + 4 proton + 2 superoxide | cytosol | 1.11.1.6 | CCO99_RS07905 or WP_002783865.1 | -
PCLAD: Picolinic Acid Decarboxylase | cis,cis-2-amino-3-(3-oxoprop-1-enyl)but-2-enedioate + proton -> 2-aminomuconate 6-semialdehyde(1-) + Carbon dioxide | cytosol | 4.1.1.45 | pckA [WP_002779616.1] | -

Genes: WP_002781192.1, 887313.3.84_2_5.peg, 887313.3.83_1.peg, CCO99_RS08310, CCO99_RS08315, prpB, CCO99_RS08700, WP_002783302.1, CCO99_RS03200, CCO99_RS07905, WP_002783865.1, 887313.3.910_9.peg, pckA, 887313.3.85_6.peg, 887313.3.86_11.peg, 887313.3.87_10.peg, CCO99_RS08300, CCO99_RS08295, CCO99_RS00530